Exchange and demand reactions in Leuconostoc mesenteroides subsp. mesenteroides ATCC 8293
Subsystem of Koduru2022 - Leuconostoc mesenteroides subsp. mesenteroides ATCC 8293 (EBI-BioModels/write-rest-api-manual), a genome-scale metabolic model of Leuconostoc mesenteroides subsp. mesenteroides ATCC 8293. It holds 4 reactions.

Boundary reactions, extracellular, leaves the system: Propionate (n-C3:0); Fe2; Chtn c; Hydrogen peroxide.